KEGGModel (opencobra/cobratoolbox): L-lysine biosynthesis V
Organism: an organism or community that the file does not name
4 reactions.
The model file names no subsystems; reactions are grouped by the subsystem or pathway that their identifiers have in BiGG, VMH, KEGG or MetaCyc, so a group may be only a fragment of its pathway.

- ATP C10H12N5O13P3 + N2-Acetyl-L-aminoadipate <-> ADP C10H12N5O10P2 + N2-Acetyl-L-aminoadipyl-delta-phosphate in the cytosol. rxn04657, no gene assigned.
- H+ + NADPH + N2-Acetyl-L-aminoadipyl-delta-phosphate <-> Phosphate + NADP+ + N2-Acetyl-L-aminoadipate semialdehyde in the cytosol. rxn04658, no gene assigned.
- glu-L + N2-Acetyl-L-aminoadipate semialdehyde <-> akg + N2-Acetyl-L-lysine in the cytosol. rxn04659, no gene assigned.
- H2O + N2-Acetyl-L-lysine <-> ac + lys-L in the cytosol. rxn04660, no gene assigned.